Arginine and proline metabolism in an organism or community that the file does not name
Subsystem of Pseudomonas_E_qingdaonensis_S5_bc5__testmultiplegenomes.RAST.fbamodel (TheMEMOLab/SalmonMicrobialGenomeAtlas_SMGA), a genome-scale metabolic model of an organism or community that the file does not name. It holds 40 reactions and 82 genes.
The model file names no subsystems; reactions are grouped by the subsystem or pathway that their identifiers have in BiGG, VMH, KEGG or MetaCyc, so a group may be only a fragment of its pathway.

- trans-4-Hydroxy-L-proline <-> cis-4-Hydroxy-D-proline in the cytosol_0. trans-4-Hydroxy-L-proline 2-epimerase (EC 5.1.1.8), encoded by Pseudomonas_E_qingdaonensis_S5_bc5__testmultiplegenomes.RAST.CDS.2713.
- O2 + cis-4-Hydroxy-D-proline -> H2O2 + H+ + 1-Pyrroline-4-hydroxy-2-carboxylate in the cytosol_0. cis-4-Hydroxy-D-proline:oxygen oxidoreductase (deaminating) (EC 1.4.3.3), encoded by Pseudomonas_E_qingdaonensis_S5_bc5__testmultiplegenomes.RAST.CDS.2714 or Pseudomonas_E_qingdaonensis_S5_bc5__testmultiplegenomes.RAST.CDS.2715.
- H2O + H+ + Creatinine <-> NH3 + N-Methylhydantoin in the cytosol_0. Creatinine iminohydrolase (EC 3.5.4.1, 3.5.4.21), encoded by Pseudomonas_E_qingdaonensis_S5_bc5__testmultiplegenomes.RAST.CDS.2472 or Pseudomonas_E_qingdaonensis_S5_bc5__testmultiplegenomes.RAST.CDS.2323.
- 2 H2O + ATP + N-Methylhydantoin -> ADP + Phosphate + 2 H+ + N-Carbamoylsarcosine in the cytosol_0. N-Methylimidazolidine-2,4-dione amidohydrolase (ATP-hydrolysing) (EC 3.5.2.14), encoded by (Pseudomonas_E_qingdaonensis_S5_bc5__testmultiplegenomes.RAST.CDS.1617 or Pseudomonas_E_qingdaonensis_S5_bc5__testmultiplegenomes.RAST.CDS.1618) or Pseudomonas_E_qingdaonensis_S5_bc5__testmultiplegenomes.RAST.CDS.1619.
- NH3 + 2,5-Dioxopentanoate -> H2O + H+ + 1-Pyrroline-4-hydroxy-2-carboxylate in the cytosol_0. 1-Pyrroline-4-hydroxy-2-carboxylate aminohydrolase (decyclizing) (EC 3.5.4.22), encoded by Pseudomonas_E_qingdaonensis_S5_bc5__testmultiplegenomes.RAST.CDS.2731 or Pseudomonas_E_qingdaonensis_S5_bc5__testmultiplegenomes.RAST.CDS.2730.
- H2O + L-Arginine -> NH3 + Citrulline in the cytosol_0. L-Arginine iminohydrolase (EC 3.5.3.6), encoded by Pseudomonas_E_qingdaonensis_S5_bc5__testmultiplegenomes.RAST.CDS.263.
- H2O + N-Acetyl-L-citrulline <-> Acetate + Citrulline in the cytosol_0. N-acetyl-L-citrulline amidohydrolase (EC 3.5.1.16), encoded by Pseudomonas_E_qingdaonensis_S5_bc5__testmultiplegenomes.RAST.CDS.4905.
- H2O + N-Acetylornithine <-> Acetate + Ornithine in the cytosol_0. N2-Acetyl-L-ornithine amidohydrolase (EC 3.5.1.14, 3.5.1.16), encoded by Pseudomonas_E_qingdaonensis_S5_bc5__testmultiplegenomes.RAST.CDS.4905.
- L-Glutamate + N-Acetylornithine <-> Ornithine + N-Acetyl-L-glutamate in the cytosol_0. N2-Acetyl-L-ornithine:L-glutamate N-acetyltransferase (EC 2.3.1.35), encoded by Pseudomonas_E_qingdaonensis_S5_bc5__testmultiplegenomes.RAST.CDS.4003 or Pseudomonas_E_qingdaonensis_S5_bc5__testmultiplegenomes.RAST.CDS.4002.
- Ornithine + H+ -> CO2 + Putrescine in the cytosol_0. L ornithine carboxy lyase putrescine forming (EC 4.1.1.17), encoded by Pseudomonas_E_qingdaonensis_S5_bc5__testmultiplegenomes.RAST.CDS.144.
- NADPH + H+ + Putrescine + L-Aspartate4-semialdehyde <-> H2O + NADP + (2S)-2-amino-5-[(3-aminopropyl)amino]pentanoate in the cytosol_0. carboxyspermidine NADP plus oxidoreductase (EC 1.5.1.-, 1.5.1.43), encoded by Pseudomonas_E_qingdaonensis_S5_bc5__testmultiplegenomes.RAST.CDS.2270.
- H+ + (2S)-2-amino-5-[(3-aminopropyl)amino]pentanoate -> CO2 + Spermidine in the cytosol_0. carboxyspermidine carboxy-lyase (spermidine-forming) (EC 4.1.1.-, 4.1.1.96), encoded by Pseudomonas_E_qingdaonensis_S5_bc5__testmultiplegenomes.RAST.CDS.2271.
- Ornithine -> NH3 + L-Proline in the cytosol_0. L ornithine ammonia lyase cyclizing L proline forming (EC 4.3.1.12), encoded by Pseudomonas_E_qingdaonensis_S5_bc5__testmultiplegenomes.RAST.CDS.3074 or Pseudomonas_E_qingdaonensis_S5_bc5__testmultiplegenomes.RAST.CDS.4058 or Pseudomonas_E_qingdaonensis_S5_bc5__testmultiplegenomes.RAST.CDS.4059.
- FAD + L-Proline <-> FADH2 + 1-Pyrroline-5-carboxylate in the cytosol_0. Proline dehydrogenase (EC 1.5.99.8), encoded by Pseudomonas_E_qingdaonensis_S5_bc5__testmultiplegenomes.RAST.CDS.5811 or Pseudomonas_E_qingdaonensis_S5_bc5__testmultiplegenomes.RAST.CDS.5812 or Pseudomonas_E_qingdaonensis_S5_bc5__testmultiplegenomes.RAST.CDS.5810.
- NADP + L-Proline <-> NADPH + 2 H+ + 1-Pyrroline-5-carboxylate in the cytosol_0. L-Proline:NADP+ 5-oxidoreductase (EC 1.5.1.2), encoded by Pseudomonas_E_qingdaonensis_S5_bc5__testmultiplegenomes.RAST.CDS.4807 or Pseudomonas_E_qingdaonensis_S5_bc5__testmultiplegenomes.RAST.CDS.4808.
- NAD + L-Proline <-> NADH + 2 H+ + 1-Pyrroline-5-carboxylate in the cytosol_0. L-Proline:NAD+ 5-oxidoreductase (EC 1.5.1.2), encoded by Pseudomonas_E_qingdaonensis_S5_bc5__testmultiplegenomes.RAST.CDS.4808 or Pseudomonas_E_qingdaonensis_S5_bc5__testmultiplegenomes.RAST.CDS.4807.
- Ornithine + Carbamoylphosphate -> Phosphate + H+ + Citrulline in the cytosol_0. Carbamoyl-phosphate:L-ornithine carbamoyltransferase (EC 2.1.3.3), encoded by Pseudomonas_E_qingdaonensis_S5_bc5__testmultiplegenomes.RAST.CDS.262 or Pseudomonas_E_qingdaonensis_S5_bc5__testmultiplegenomes.RAST.CDS.3757.
- ATP + N-Acetyl-L-glutamate <-> ADP + n-acetylglutamyl-phosphate in the cytosol_0. ATP:N-acetyl-L-glutamate 5-phosphotransferase (EC 2.7.2.8), encoded by Pseudomonas_E_qingdaonensis_S5_bc5__testmultiplegenomes.RAST.CDS.5045.
- NADPH + H+ + n-acetylglutamyl-phosphate -> NADP + Phosphate + 2-Acetamido-5-oxopentanoate in the cytosol_0. N acetyl L glutamate 5 semialdehyde NADP plus 5 oxidoreductase phosphrylating (EC 1.2.1.38), encoded by Pseudomonas_E_qingdaonensis_S5_bc5__testmultiplegenomes.RAST.CDS.2437 or Pseudomonas_E_qingdaonensis_S5_bc5__testmultiplegenomes.RAST.CDS.2436 or Pseudomonas_E_qingdaonensis_S5_bc5__testmultiplegenomes.RAST.CDS.4574 or Pseudomonas_E_qingdaonensis_S5_bc5__testmultiplegenomes.RAST.CDS.4575.
- 2-Oxoglutarate + N-Acetylornithine <-> L-Glutamate + 2-Acetamido-5-oxopentanoate in the cytosol_0. N2-Acetyl-L-ornithine:2-oxoglutarate aminotransferase (EC 2.6.1.11), encoded by Pseudomonas_E_qingdaonensis_S5_bc5__testmultiplegenomes.RAST.CDS.4657.
- 2-Oxoglutarate + N2-Succinyl-L-ornithine <-> L-Glutamate + N-Succinyl-L-glutamate 5-semialdehyde in the cytosol_0. N2-succinyl-L-ornithine:2-oxoglutarate 5-aminotransferase (EC 2.6.1.13, 2.6.1.81), encoded by Pseudomonas_E_qingdaonensis_S5_bc5__testmultiplegenomes.RAST.CDS.841 or Pseudomonas_E_qingdaonensis_S5_bc5__testmultiplegenomes.RAST.CDS.842.
- ATP + L-Glutamate -> ADP + L-Glutamyl 5-phosphate in the cytosol_0. ATP:L-glutamate 5-phosphotransferase (EC 2.7.2.11), encoded by Pseudomonas_E_qingdaonensis_S5_bc5__testmultiplegenomes.RAST.CDS.6188.
- NADPH + H+ + L-Glutamyl 5-phosphate -> NADP + Phosphate + L-Glutamate5-semialdehyde in the cytosol_0. L glutamate 5 semialdehyde NADP plus 5 oxidoreductase phosphorylating (EC 1.2.1.41), encoded by Pseudomonas_E_qingdaonensis_S5_bc5__testmultiplegenomes.RAST.CDS.4399.
- L-Glutamate5-semialdehyde -> H2O + H+ + 1-Pyrroline-5-carboxylate in the cytosol_0. L-glutamate 5-semialdehyde dehydratase (spontaneous), encoded by unknown gene.
- H2O + NAD + L-Glutamate5-semialdehyde -> NADH + L-Glutamate + 2 H+ in the cytosol_0. L-Glutamate 5-semialdehyde:NAD+ oxidoreductase (EC 1.2.1.88, 1.5.1.12), encoded by Pseudomonas_E_qingdaonensis_S5_bc5__testmultiplegenomes.RAST.CDS.5810 or Pseudomonas_E_qingdaonensis_S5_bc5__testmultiplegenomes.RAST.CDS.5811 or Pseudomonas_E_qingdaonensis_S5_bc5__testmultiplegenomes.RAST.CDS.5812.
- Acetyl-CoA + L-Glutamate -> CoA + H+ + N-Acetyl-L-glutamate in the cytosol_0. Acetyl-CoA:L-glutamate N-acetyltransferase (EC 2.3.1.1), encoded by (Pseudomonas_E_qingdaonensis_S5_bc5__testmultiplegenomes.RAST.CDS.4003 or Pseudomonas_E_qingdaonensis_S5_bc5__testmultiplegenomes.RAST.CDS.4904 or Pseudomonas_E_qingdaonensis_S5_bc5__testmultiplegenomes.RAST.CDS.4002) or (Pseudomonas_E_qingdaonensis_S5_bc5__testmultiplegenomes.RAST.CDS.2434 or Pseudomonas_E_qingdaonensis_S5_bc5__testmultiplegenomes.RAST.CDS.2934 or Pseudomonas_E_qingdaonensis_S5_bc5__testmultiplegenomes.RAST.CDS.2287 or Pseudomonas_E_qingdaonensis_S5_bc5__testmultiplegenomes.RAST.CDS.4333 or Pseudomonas_E_qingdaonensis_S5_bc5__testmultiplegenomes.RAST.CDS.1762 or Pseudomonas_E_qingdaonensis_S5_bc5__testmultiplegenomes.RAST.CDS.5117 or Pseudomonas_E_qingdaonensis_S5_bc5__testmultiplegenomes.RAST.CDS.4422 or Pseudomonas_E_qingdaonensis_S5_bc5__testmultiplegenomes.RAST.CDS.2885 or Pseudomonas_E_qingdaonensis_S5_bc5__testmultiplegenomes.RAST.CDS.37 or Pseudomonas_E_qingdaonensis_S5_bc5__testmultiplegenomes.RAST.CDS.1429 or Pseudomonas_E_qingdaonensis_S5_bc5__testmultiplegenomes.RAST.CDS.3026) or Pseudomonas_E_qingdaonensis_S5_bc5__testmultiplegenomes.RAST.CDS.1965.
- H2O + N-Succinyl-L-glutamate <-> L-Glutamate + Succinate in the cytosol_0. N-succinyl-L-glutamate amidohydrolase (EC 3.5.1.96), encoded by Pseudomonas_E_qingdaonensis_S5_bc5__testmultiplegenomes.RAST.CDS.851.
- H2O + gamma-Glutamyl-GABA <-> L-Glutamate + GABA in the cytosol_0. 4-(Glutamylamino)butanoate amidohydrolase (EC 3.5.1.94), encoded by Pseudomonas_E_qingdaonensis_S5_bc5__testmultiplegenomes.RAST.CDS.5054.
- H2O + 4-Guanidinobutanoate <-> Urea + GABA in the cytosol_0. 4-Guanidinobutanoate amidinohydrolase (EC 3.5.3.7), encoded by Pseudomonas_E_qingdaonensis_S5_bc5__testmultiplegenomes.RAST.CDS.787.
- H2O + NAD + N-Succinyl-L-glutamate 5-semialdehyde -> NADH + 2 H+ + N-Succinyl-L-glutamate in the cytosol_0. N-succinyl-L-glutamate 5-semialdehyde:NAD+ oxidoreductase (EC 1.2.1.-, 1.2.1.71), encoded by Pseudomonas_E_qingdaonensis_S5_bc5__testmultiplegenomes.RAST.CDS.846.
- O2 + D-Proline -> H2O2 + H+ + 1-Pyrroline-2-carboxylate in the cytosol_0. D-Proline:oxygen oxidoreductase (deaminating) (EC 1.4.3.3), encoded by Pseudomonas_E_qingdaonensis_S5_bc5__testmultiplegenomes.RAST.CDS.2715 or Pseudomonas_E_qingdaonensis_S5_bc5__testmultiplegenomes.RAST.CDS.2714.
- H2O + 4-Guanidinobutanamide -> NH3 + 4-Guanidinobutanoate in the cytosol_0. 4-Guanidinobutanamide amidohydrolase (EC 3.5.1.4), encoded by Pseudomonas_E_qingdaonensis_S5_bc5__testmultiplegenomes.RAST.CDS.3648 or Pseudomonas_E_qingdaonensis_S5_bc5__testmultiplegenomes.RAST.CDS.134 or Pseudomonas_E_qingdaonensis_S5_bc5__testmultiplegenomes.RAST.CDS.4648 or Pseudomonas_E_qingdaonensis_S5_bc5__testmultiplegenomes.RAST.CDS.3647.
- L-Arginine + H+ -> CO2 + Agmatine in the cytosol_0. L arginine carboxy lyase agmatine forming (EC 4.1.1.19), encoded by Pseudomonas_E_qingdaonensis_S5_bc5__testmultiplegenomes.RAST.CDS.5999 or Pseudomonas_E_qingdaonensis_S5_bc5__testmultiplegenomes.RAST.CDS.6000.
- H2O + Agmatine -> NH3 + N-Carbamoylputrescine in the cytosol_0. Agmatine iminohydrolase (EC 3.5.3.12), encoded by Pseudomonas_E_qingdaonensis_S5_bc5__testmultiplegenomes.RAST.CDS.5608 or Pseudomonas_E_qingdaonensis_S5_bc5__testmultiplegenomes.RAST.CDS.5609.
- H2O + 2 H+ + N-Carbamoylputrescine -> CO2 + NH3 + Putrescine in the cytosol_0. N-Carbamoylputrescine amidohydrolase (EC 3.5.1.53), encoded by Pseudomonas_E_qingdaonensis_S5_bc5__testmultiplegenomes.RAST.CDS.5607.
- L-Arginine + Succinyl-CoA -> CoA + H+ + N2-Succinyl-L-arginine in the cytosol_0. succinyl-CoA:L-arginine N2-succinyltransferase (EC 2.3.1.109), encoded by (Pseudomonas_E_qingdaonensis_S5_bc5__testmultiplegenomes.RAST.CDS.844 or Pseudomonas_E_qingdaonensis_S5_bc5__testmultiplegenomes.RAST.CDS.843) or Pseudomonas_E_qingdaonensis_S5_bc5__testmultiplegenomes.RAST.CDS.845.
- 2 H2O + 2 H+ + N2-Succinyl-L-arginine -> CO2 + 2 NH3 + N2-Succinyl-L-ornithine in the cytosol_0. N2-succinyl-L-arginine iminohydrolase (decarboxylating) (EC 2.6.1.69, 3.5.3.23), encoded by Pseudomonas_E_qingdaonensis_S5_bc5__testmultiplegenomes.RAST.CDS.847 or Pseudomonas_E_qingdaonensis_S5_bc5__testmultiplegenomes.RAST.CDS.849 or Pseudomonas_E_qingdaonensis_S5_bc5__testmultiplegenomes.RAST.CDS.848.
- H2O + NADP + 4-Aminobutanal -> NADPH + 2 H+ + GABA in the cytosol_0. 4-Aminobutyraldehyde:NAD+ oxidoreductase (EC 1.2.1.3), encoded by Pseudomonas_E_qingdaonensis_S5_bc5__testmultiplegenomes.RAST.CDS.5031 or Pseudomonas_E_qingdaonensis_S5_bc5__testmultiplegenomes.RAST.CDS.2741 or Pseudomonas_E_qingdaonensis_S5_bc5__testmultiplegenomes.RAST.CDS.1336 or Pseudomonas_E_qingdaonensis_S5_bc5__testmultiplegenomes.RAST.CDS.522 or Pseudomonas_E_qingdaonensis_S5_bc5__testmultiplegenomes.RAST.CDS.4417 or Pseudomonas_E_qingdaonensis_S5_bc5__testmultiplegenomes.RAST.CDS.1979 or Pseudomonas_E_qingdaonensis_S5_bc5__testmultiplegenomes.RAST.CDS.4835.
- H2O + NAD + 4-Aminobutanal -> NADH + 2 H+ + GABA in the cytosol_0. 4-aminobutanal:NAD+ 1-oxidoreductase (EC 1.2.1.-, 1.2.1.19, 1.2.1.3), encoded by (Pseudomonas_E_qingdaonensis_S5_bc5__testmultiplegenomes.RAST.CDS.5031 or Pseudomonas_E_qingdaonensis_S5_bc5__testmultiplegenomes.RAST.CDS.2741 or Pseudomonas_E_qingdaonensis_S5_bc5__testmultiplegenomes.RAST.CDS.1336 or Pseudomonas_E_qingdaonensis_S5_bc5__testmultiplegenomes.RAST.CDS.522 or Pseudomonas_E_qingdaonensis_S5_bc5__testmultiplegenomes.RAST.CDS.1979 or Pseudomonas_E_qingdaonensis_S5_bc5__testmultiplegenomes.RAST.CDS.4417 or Pseudomonas_E_qingdaonensis_S5_bc5__testmultiplegenomes.RAST.CDS.4835) or (Pseudomonas_E_qingdaonensis_S5_bc5__testmultiplegenomes.RAST.CDS.387 or Pseudomonas_E_qingdaonensis_S5_bc5__testmultiplegenomes.RAST.CDS.316 or Pseudomonas_E_qingdaonensis_S5_bc5__testmultiplegenomes.RAST.CDS.320 or Pseudomonas_E_qingdaonensis_S5_bc5__testmultiplegenomes.RAST.CDS.319).
- H2O + 3 H+ + Allophanate -> 2 CO2 + 2 NH3 in the cytosol_0. Urea-1-carboxylate amidohydrolase (EC 3.5.1.54), encoded by Pseudomonas_E_qingdaonensis_S5_bc5__testmultiplegenomes.RAST.CDS.718 and Pseudomonas_E_qingdaonensis_S5_bc5__testmultiplegenomes.RAST.CDS.717.

Genes: Pseudomonas_E_qingdaonensis_S5_bc5__testmultiplegenomes.RAST.CDS.2713, Pseudomonas_E_qingdaonensis_S5_bc5__testmultiplegenomes.RAST.CDS.841, Pseudomonas_E_qingdaonensis_S5_bc5__testmultiplegenomes.RAST.CDS.842, Pseudomonas_E_qingdaonensis_S5_bc5__testmultiplegenomes.RAST.CDS.6188, Pseudomonas_E_qingdaonensis_S5_bc5__testmultiplegenomes.RAST.CDS.4003, Pseudomonas_E_qingdaonensis_S5_bc5__testmultiplegenomes.RAST.CDS.4904, Pseudomonas_E_qingdaonensis_S5_bc5__testmultiplegenomes.RAST.CDS.4002, Pseudomonas_E_qingdaonensis_S5_bc5__testmultiplegenomes.RAST.CDS.2434, Pseudomonas_E_qingdaonensis_S5_bc5__testmultiplegenomes.RAST.CDS.2934, Pseudomonas_E_qingdaonensis_S5_bc5__testmultiplegenomes.RAST.CDS.2287, Pseudomonas_E_qingdaonensis_S5_bc5__testmultiplegenomes.RAST.CDS.4333, Pseudomonas_E_qingdaonensis_S5_bc5__testmultiplegenomes.RAST.CDS.1762, Pseudomonas_E_qingdaonensis_S5_bc5__testmultiplegenomes.RAST.CDS.5117, Pseudomonas_E_qingdaonensis_S5_bc5__testmultiplegenomes.RAST.CDS.4422, Pseudomonas_E_qingdaonensis_S5_bc5__testmultiplegenomes.RAST.CDS.2885, Pseudomonas_E_qingdaonensis_S5_bc5__testmultiplegenomes.RAST.CDS.37, Pseudomonas_E_qingdaonensis_S5_bc5__testmultiplegenomes.RAST.CDS.1429, Pseudomonas_E_qingdaonensis_S5_bc5__testmultiplegenomes.RAST.CDS.3026, Pseudomonas_E_qingdaonensis_S5_bc5__testmultiplegenomes.RAST.CDS.1965, Pseudomonas_E_qingdaonensis_S5_bc5__testmultiplegenomes.RAST.CDS.2472, Pseudomonas_E_qingdaonensis_S5_bc5__testmultiplegenomes.RAST.CDS.2323, Pseudomonas_E_qingdaonensis_S5_bc5__testmultiplegenomes.RAST.CDS.144, Pseudomonas_E_qingdaonensis_S5_bc5__testmultiplegenomes.RAST.CDS.2731, Pseudomonas_E_qingdaonensis_S5_bc5__testmultiplegenomes.RAST.CDS.2730, Pseudomonas_E_qingdaonensis_S5_bc5__testmultiplegenomes.RAST.CDS.1617, Pseudomonas_E_qingdaonensis_S5_bc5__testmultiplegenomes.RAST.CDS.1618, Pseudomonas_E_qingdaonensis_S5_bc5__testmultiplegenomes.RAST.CDS.1619, Pseudomonas_E_qingdaonensis_S5_bc5__testmultiplegenomes.RAST.CDS.263, Pseudomonas_E_qingdaonensis_S5_bc5__testmultiplegenomes.RAST.CDS.3074, Pseudomonas_E_qingdaonensis_S5_bc5__testmultiplegenomes.RAST.CDS.4058, Pseudomonas_E_qingdaonensis_S5_bc5__testmultiplegenomes.RAST.CDS.4059, Pseudomonas_E_qingdaonensis_S5_bc5__testmultiplegenomes.RAST.CDS.5811, Pseudomonas_E_qingdaonensis_S5_bc5__testmultiplegenomes.RAST.CDS.5812, Pseudomonas_E_qingdaonensis_S5_bc5__testmultiplegenomes.RAST.CDS.5810, Pseudomonas_E_qingdaonensis_S5_bc5__testmultiplegenomes.RAST.CDS.2715, Pseudomonas_E_qingdaonensis_S5_bc5__testmultiplegenomes.RAST.CDS.2714, Pseudomonas_E_qingdaonensis_S5_bc5__testmultiplegenomes.RAST.CDS.4657, Pseudomonas_E_qingdaonensis_S5_bc5__testmultiplegenomes.RAST.CDS.3648, Pseudomonas_E_qingdaonensis_S5_bc5__testmultiplegenomes.RAST.CDS.134, Pseudomonas_E_qingdaonensis_S5_bc5__testmultiplegenomes.RAST.CDS.4648, Pseudomonas_E_qingdaonensis_S5_bc5__testmultiplegenomes.RAST.CDS.3647, Pseudomonas_E_qingdaonensis_S5_bc5__testmultiplegenomes.RAST.CDS.5999, Pseudomonas_E_qingdaonensis_S5_bc5__testmultiplegenomes.RAST.CDS.6000, Pseudomonas_E_qingdaonensis_S5_bc5__testmultiplegenomes.RAST.CDS.787, Pseudomonas_E_qingdaonensis_S5_bc5__testmultiplegenomes.RAST.CDS.844, Pseudomonas_E_qingdaonensis_S5_bc5__testmultiplegenomes.RAST.CDS.843, Pseudomonas_E_qingdaonensis_S5_bc5__testmultiplegenomes.RAST.CDS.845, Pseudomonas_E_qingdaonensis_S5_bc5__testmultiplegenomes.RAST.CDS.5045, Pseudomonas_E_qingdaonensis_S5_bc5__testmultiplegenomes.RAST.CDS.4807, Pseudomonas_E_qingdaonensis_S5_bc5__testmultiplegenomes.RAST.CDS.4808, Pseudomonas_E_qingdaonensis_S5_bc5__testmultiplegenomes.RAST.CDS.846, Pseudomonas_E_qingdaonensis_S5_bc5__testmultiplegenomes.RAST.CDS.4905, Pseudomonas_E_qingdaonensis_S5_bc5__testmultiplegenomes.RAST.CDS.5607, Pseudomonas_E_qingdaonensis_S5_bc5__testmultiplegenomes.RAST.CDS.851, Pseudomonas_E_qingdaonensis_S5_bc5__testmultiplegenomes.RAST.CDS.5031, Pseudomonas_E_qingdaonensis_S5_bc5__testmultiplegenomes.RAST.CDS.2741, Pseudomonas_E_qingdaonensis_S5_bc5__testmultiplegenomes.RAST.CDS.1336, Pseudomonas_E_qingdaonensis_S5_bc5__testmultiplegenomes.RAST.CDS.522, Pseudomonas_E_qingdaonensis_S5_bc5__testmultiplegenomes.RAST.CDS.4417, Pseudomonas_E_qingdaonensis_S5_bc5__testmultiplegenomes.RAST.CDS.1979, Pseudomonas_E_qingdaonensis_S5_bc5__testmultiplegenomes.RAST.CDS.4835, Pseudomonas_E_qingdaonensis_S5_bc5__testmultiplegenomes.RAST.CDS.387, Pseudomonas_E_qingdaonensis_S5_bc5__testmultiplegenomes.RAST.CDS.316, Pseudomonas_E_qingdaonensis_S5_bc5__testmultiplegenomes.RAST.CDS.320, Pseudomonas_E_qingdaonensis_S5_bc5__testmultiplegenomes.RAST.CDS.319, Pseudomonas_E_qingdaonensis_S5_bc5__testmultiplegenomes.RAST.CDS.847, Pseudomonas_E_qingdaonensis_S5_bc5__testmultiplegenomes.RAST.CDS.849, Pseudomonas_E_qingdaonensis_S5_bc5__testmultiplegenomes.RAST.CDS.848, Pseudomonas_E_qingdaonensis_S5_bc5__testmultiplegenomes.RAST.CDS.4399, Pseudomonas_E_qingdaonensis_S5_bc5__testmultiplegenomes.RAST.CDS.5054, Pseudomonas_E_qingdaonensis_S5_bc5__testmultiplegenomes.RAST.CDS.2437, Pseudomonas_E_qingdaonensis_S5_bc5__testmultiplegenomes.RAST.CDS.2436, Pseudomonas_E_qingdaonensis_S5_bc5__testmultiplegenomes.RAST.CDS.4574, Pseudomonas_E_qingdaonensis_S5_bc5__testmultiplegenomes.RAST.CDS.4575, Pseudomonas_E_qingdaonensis_S5_bc5__testmultiplegenomes.RAST.CDS.718, Pseudomonas_E_qingdaonensis_S5_bc5__testmultiplegenomes.RAST.CDS.717, Pseudomonas_E_qingdaonensis_S5_bc5__testmultiplegenomes.RAST.CDS.5608, Pseudomonas_E_qingdaonensis_S5_bc5__testmultiplegenomes.RAST.CDS.5609, Pseudomonas_E_qingdaonensis_S5_bc5__testmultiplegenomes.RAST.CDS.262, Pseudomonas_E_qingdaonensis_S5_bc5__testmultiplegenomes.RAST.CDS.3757, Pseudomonas_E_qingdaonensis_S5_bc5__testmultiplegenomes.RAST.CDS.2271, Pseudomonas_E_qingdaonensis_S5_bc5__testmultiplegenomes.RAST.CDS.2270